A KEGG organism pathway
Organism: Rhodopseudomonas palustris BisA53 (Prokaryotes > Bacteria > Alphaproteobacteria > Rhodopseudomonas)
The steps and any description are KEGG's general ones. This genome's genes are matched to them by orthology.

Reactions:
Ubiquinone + NADH + H+ => Ubiquinol + NAD+. Ubiquinone + NADH + H+ + 4 H+ <=> Ubiquinol + NAD+ + 4 H+ (R11945, EC 7.1.1.2). Catalysed by NADH-quinone oxidoreductase subunit A: RPE_1710, RPE_2519; NADH-quinone oxidoreductase subunit C: RPE_2521.

Other genes on the map:
RPE_1711: NADH-quinone oxidoreductase,
RPE_2520: NADH-quinone oxidoreductase,

This pathway is Oxidative phosphorylation - Rhodopseudomonas palustris BisA53.
KEGG pathway rpe00190
Class: Metabolism > Energy metabolism

Modules complete in this genome:
Cytochrome c oxidase, cbb3-type (M00156)
NADH:quinone oxidoreductase, prokaryotes (M00144)
Succinate dehydrogenase, prokaryotes (M00149)
Cytochrome bc1 complex respiratory unit (M00151)
Cytochrome c oxidase, prokaryotes (M00155)
F-type ATPase, prokaryotes and chloroplasts (M00157)
